# Cardiolipin Biosynthesis CL(a-13:0/i-24:0/i-12:0/i-22:0)[rac] (SMP0493760)

Organism: Homo sapiens
Category: Metabolite Pathway / Metabolic

## Reactions among these elements
1. Dihydroxyacetone phosphate + NADH => Glycerol 3-phosphate + NAD; enzyme: Glycerol-3-phosphate dehydrogenase [NAD(+)], cytoplasmic (GPD1)
2. Anteisotridecanoyl-CoA + Glycerol 3-phosphate => Coenzyme A + LysoPA(a-13:0/0:0); enzyme: Glycerol-3-phosphate acyltransferase (GPAM)
3. LysoPA(a-13:0/0:0) + Isotetracosanoyl-CoA => PA(a-13:0/i-24:0) + Coenzyme A; enzyme: 1-Acyl-sn-glycerol-3-phosphate acyltransferase epsilon (AGPAT5)
4. Cytidine triphosphate + PA(a-13:0/i-24:0) => Pyrophosphate + CDP-DG(a-13:0/i-24:0); enzyme: Phosphatidate cytidylyltransferase 2 (CDS2)
5. CDP-DG(a-13:0/i-24:0) + Glycerol 3-phosphate => PGP(a-13:0/i-24:0) + Cytidine monophosphate; enzyme: CDP-diacylglycerol--glycerol-3-phosphate 3-phosphatidyltransferase, mitochondrial (PGS1)

## Proteins
Glycerol-3-phosphate dehydrogenase [NAD(+)], cytoplasmic (GPD1, P21695); 1-Acyl-sn-glycerol-3-phosphate acyltransferase epsilon (AGPAT5, Q9NUQ2); Phosphatidate cytidylyltransferase 2 (CDS2, O95674); CDP-diacylglycerol--glycerol-3-phosphate 3-phosphatidyltransferase, mitochondrial (PGS1, Q32NB8); Phosphatidylglycerophosphatase and protein-tyrosine phosphatase 1 (PTPMT1, Q8WUK0); Cardiolipin synthase (CRLS1, Q9UJA2); Glycerol-3-phosphate acyltransferase

## Genes in the diagram
GPAM

## Metabolites
Anteisotridecanoyl-CoA; CDP-DG(a-13:0/i-24:0); CDP-DG(i-12:0/i-22:0); Coenzyme A; Cytidine monophosphate; Cytidine triphosphate; Dihydroxyacetone phosphate; Glycerol 3-phosphate; Hydrogen Ion; Isotetracosanoyl-CoA; LysoPA(a-13:0/0:0); NAD; NADH; PA(a-13:0/i-24:0); PG(16:0/16:0); PGP(a-13:0/i-24:0); Phosphate; Pyrophosphate; Water

## Summary
Cardiolipin (CL) is an important component of the inner mitochondrial membrane where it constitutes about 20% of the total lipid composition. It is essential for the optimal function of numerous enzymes that are involved in mitochondrial energy metabolism (Wikipedia). Cardiolipin biosynthesis occurs mainly in the mitochondria, but there also exists an alternative synthesis route for CDP-diacylglycerol that takes place in the endoplasmic reticulum. This second route may supplement this pathway. All membrane-localized enzymes are coloured dark green in the image. First, dihydroxyacetone phosphate (or glycerone phosphate) from glycolysis is used by the cytosolic enzyme glycerol-3-phosphate dehydrogenase [NAD(+)] to synthesize sn-glycerol 3-phosphate. Second, the mitochondrial outer membrane enzyme glycerol-3-phosphate acyltransferase esterifies an acyl-group to the sn-1 position of sn-glycerol 3-phosphate to form 1-acyl-sn-glycerol 3-phosphate (lysophosphatidic acid or LPA). Third, the enzyme 1-acyl-sn-glycerol-3-phosphate acyltransferase converts LPA into phosphatidic acid (PA or 1,2-diacyl-sn-glycerol 3-phosphate) by esterifying an acyl-group to the sn-2 position of the glycerol backbone. PA is then transferred to the inner mitochondrial membrane to continue cardiolipin synthesis. Fourth, magnesium-dependent phosphatidate cytidylyltransferase catalyzes the conversion of PA into CDP-diacylglycerol. Fifth, CDP-diacylglycerol--glycerol-3-phosphate 3-phosphatidyltransferase synthesizes phosphatidylglycerophosphate (PGP). Sixth, phosphatidylglycerophosphatase and protein-tyrosine phosphatase dephosphorylates PGP to form phosphatidylglycerol (PG). Last, cardiolipin synthase catalyzes the synthesis of cardiolipin by transferring a phosphatidyl group from a second CDP-diacylglycerol to PG. It requires a divalent metal cation cofactor.

## References
PMID 16678169, PMID 21173190, PMID 22409430, PMID 18238778, PMID 24549054, PMID 7772607, PMID 14702039, PMID 17974005